# Cardiolipin Biosynthesis CL(18:1(9Z)/18:0/20:4(5Z,8Z,11Z,14Z)/20:2(11Z,14Z)) (SMP0214522)

Organism: Homo sapiens
Category: Metabolite Pathway / Metabolic

## Summary
Cardiolipin (CL) is an important component of the inner mitochondrial membrane where it constitutes about 20% of the total lipid composition. It is essential for the optimal function of numerous enzymes that are involved in mitochondrial energy metabolism (Wikipedia). Cardiolipin biosynthesis occurs mainly in the mitochondria, but there also exists an alternative synthesis route for CDP-diacylglycerol that takes place in the endoplasmic reticulum. This second route may supplement this pathway. All membrane-localized enzymes are coloured dark green in the image. First, dihydroxyacetone phosphate (or glycerone phosphate) from glycolysis is used by the cytosolic enzyme glycerol-3-phosphate dehydrogenase [NAD(+)] to synthesize sn-glycerol 3-phosphate. Second, the mitochondrial outer membrane enzyme glycerol-3-phosphate acyltransferase esterifies an acyl-group to the sn-1 position of sn-glycerol 3-phosphate to form 1-acyl-sn-glycerol 3-phosphate (lysophosphatidic acid or LPA). Third, the enzyme 1-acyl-sn-glycerol-3-phosphate acyltransferase converts LPA into phosphatidic acid (PA or 1,2-diacyl-sn-glycerol 3-phosphate) by esterifying an acyl-group to the sn-2 position of the glycerol backbone. PA is then transferred to the inner mitochondrial membrane to continue cardiolipin synthesis. Fourth, magnesium-dependent phosphatidate cytidylyltransferase catalyzes the conversion of PA into CDP-diacylglycerol. Fifth, CDP-diacylglycerol--glycerol-3-phosphate 3-phosphatidyltransferase synthesizes phosphatidylglycerophosphate (PGP). Sixth, phosphatidylglycerophosphatase and protein-tyrosine phosphatase dephosphorylates PGP to form phosphatidylglycerol (PG). Last, cardiolipin synthase catalyzes the synthesis of cardiolipin by transferring a phosphatidyl group from a second CDP-diacylglycerol to PG. It requires a divalent metal cation cofactor.

## Proteins
Glycerol-3-phosphate dehydrogenase [NAD(+)], cytoplasmic (GPD1, P21695); 1-Acyl-sn-glycerol-3-phosphate acyltransferase epsilon (AGPAT5, Q9NUQ2); Phosphatidate cytidylyltransferase 2 (CDS2, O95674); CDP-diacylglycerol--glycerol-3-phosphate 3-phosphatidyltransferase, mitochondrial (PGS1, Q32NB8); Phosphatidylglycerophosphatase and protein-tyrosine phosphatase 1 (PTPMT1, Q8WUK0); Cardiolipin synthase (CRLS1, Q9UJA2); Glycerol-3-phosphate acyltransferase

## Genes in the diagram
GPAM

## Metabolites
CDP-DG(18:1(9Z)/18:0); CDP-DG(20:4(5Z,8Z,11Z,14Z)/20:2(11Z,14Z)); Coenzyme A; Cytidine monophosphate; Cytidine triphosphate; Dihydroxyacetone phosphate; Glycerol 3-phosphate; Hydrogen Ion; LysoPA(18:1(9Z)/0:0); NAD; NADH; Oleoyl-CoA; PA(18:1(9Z)/18:0); PG(16:0/16:0); PGP(18:1(9Z)/18:0); Phosphate; Pyrophosphate; Stearoyl-CoA; Water

## Reactions among these elements
1. Dihydroxyacetone phosphate + NADH => Glycerol 3-phosphate + NAD; enzyme: Glycerol-3-phosphate dehydrogenase [NAD(+)], cytoplasmic (GPD1)
2. Oleoyl-CoA + Glycerol 3-phosphate => Coenzyme A + LysoPA(18:1(9Z)/0:0); enzyme: Glycerol-3-phosphate acyltransferase (GPAM), glycerol-3-phosphate acyltransferase
3. LysoPA(18:1(9Z)/0:0) + Stearoyl-CoA => PA(18:1(9Z)/18:0) + Coenzyme A; enzyme: 1-Acyl-sn-glycerol-3-phosphate acyltransferase epsilon (AGPAT5)
4. Cytidine triphosphate + PA(18:1(9Z)/18:0) => Pyrophosphate + CDP-DG(18:1(9Z)/18:0); enzyme: Phosphatidate cytidylyltransferase 2 (CDS2)
5. CDP-DG(18:1(9Z)/18:0) + Glycerol 3-phosphate => PGP(18:1(9Z)/18:0) + Cytidine monophosphate; enzyme: CDP-diacylglycerol--glycerol-3-phosphate 3-phosphatidyltransferase, mitochondrial (PGS1)

## References
PMID 16678169, PMID 21173190, PMID 22409430, PMID 18238778, PMID 16460752, PMID 24549054, PMID 7772607, PMID 14702039, PMID 17974005